Alanine, aspartate and glutamate metabolism - Actinomyces sp. oral taxon 897
KEGG pathway acto00250
Organism: Actinomyces sp. oral taxon 897 (Prokaryotes > Bacteria > Actinomycetota > Actinomyces)
Genes are placed on KEGG's reference pathway by orthology. The organism may not use every step.
Class: Metabolism > Amino acid metabolism

[Reactions]
Succinate semialdehyde => Succinate. Succinate semialdehyde + NAD+ + H2O <=> Succinate + NADH + H+ (R00713, EC 1.2.1.16). Catalysed by succinate-semialdehyde dehydrogenase / glutarate-semialdehyde dehydrogenase: gabD2 (C3V41_02020).
Succinate semialdehyde => Succinate. Succinate semialdehyde + NADP+ + H2O <=> Succinate + NADPH + H+ (R00714, EC 1.2.1.16, 1.2.1.79). Catalysed by succinate-semialdehyde dehydrogenase / glutarate-semialdehyde dehydrogenase: gabD2.
L-Glutamate <=> Ammonia + 2-Oxoglutarate. L-Glutamate + NADP+ + H2O <=> 2-Oxoglutarate + Ammonia + NADPH + H+ (R00248, EC 1.4.1.4). Catalysed by glutamate dehydrogenase (NADP+): C3V41_11515.
L-Glutamate => L-Glutamine. ATP + L-Glutamate + Ammonia <=> ADP + Orthophosphate + L-Glutamine (R00253, EC 6.3.1.2). Catalysed by glutamine synthetase: glnA (C3V41_04055), glnA (C3V41_04085).
L-Glutamine => Ammonia + L-Glutamate. L-Glutamine + H2O <=> L-Glutamate + Ammonia (R00256, EC 3.5.1.2, 6.3.5.5). Catalysed by carbamoyl-phosphate synthase large subunit: carB (C3V41_03565); carbamoyl-phosphate synthase small subunit: C3V41_03570; phosphoribosylformylglycinamidine synthase subunit PurQ / glutaminase: C3V41_11430.
L-Glutamine => Carbamoyl phosphate. 2 ATP + L-Glutamine + HCO3- + H2O <=> 2 ADP + Orthophosphate + L-Glutamate + Carbamoyl phosphate (R00575, EC 6.3.5.5). Catalysed by carbamoyl-phosphate synthase large subunit: carB; carbamoyl-phosphate synthase small subunit: C3V41_03570.
L-Glutamine => D-Glucosamine 6-phosphate. L-Glutamine + D-Fructose 6-phosphate <=> L-Glutamate + D-Glucosamine 6-phosphate (R00768, EC 2.6.1.16). Catalysed by glutamine---fructose-6-phosphate transaminase (isomerizing): glmS (C3V41_06530).
L-Glutamine => 5-Phosphoribosylamine. 5-Phosphoribosylamine + Diphosphate + L-Glutamate <=> L-Glutamine + 5-Phospho-alpha-D-ribose 1-diphosphate + H2O (R01072, EC 2.4.2.14). Catalysed by amidophosphoribosyltransferase: purF (C3V41_11545).
(S)-1-Pyrroline-5-carboxylate <=> L-Glutamate. (S)-1-Pyrroline-5-carboxylate + NAD+ + 2 H2O <=> L-Glutamate + NADH + H+ (R00707, EC 1.2.1.88). Catalysed by RHH-type transcriptional regulator, proline utilization regulon repressor / proline dehydrogenase / delta 1-pyrroline-5-carboxylate dehydrogenase: C3V41_02680.
(S)-1-Pyrroline-5-carboxylate <=> L-Glutamate. (S)-1-Pyrroline-5-carboxylate + NADP+ + 2 H2O <=> L-Glutamate + NADPH + H+ (R00708, EC 1.2.1.88). Catalysed by RHH-type transcriptional regulator, proline utilization regulon repressor / proline dehydrogenase / delta 1-pyrroline-5-carboxylate dehydrogenase: C3V41_02680.
Pyruvate => L-Alanine. L-Alanine + NAD+ + H2O <=> Pyruvate + Ammonia + NADH + H+ (R00396, EC 1.4.1.1). Catalysed by alanine dehydrogenase: ald (C3V41_06225).
L-Aspartate <=> Oxaloacetate. L-Aspartate + 2-Oxoglutarate <=> Oxaloacetate + L-Glutamate (R00355, EC 2.6.1.1). Catalysed by aspartate aminotransferase: C3V41_07145.
L-Asparagine => L-Aspartate. L-Asparagine + H2O <=> L-Aspartate + Ammonia (R00485, EC 3.5.1.1). Catalysed by L-asparaginase: C3V41_08255.
L-Aspartate => Fumarate. L-Aspartate <=> Fumarate + Ammonia (R00490, EC 4.3.1.1). Catalysed by aspartate ammonia-lyase: aspA (C3V41_04440).
L-Aspartate => N-Carbamoyl-L-aspartate. Carbamoyl phosphate + L-Aspartate <=> Orthophosphate + N-Carbamoyl-L-aspartate (R01397, EC 2.1.3.2). Catalysed by aspartate carbamoyltransferase catalytic subunit: C3V41_03580.
L-Aspartate => N-(L-Arginino)succinate. ATP + L-Citrulline + L-Aspartate <=> AMP + Diphosphate + N-(L-Arginino)succinate (R01954, EC 6.3.4.5). Catalysed by argininosuccinate synthase: C3V41_02300.
N-(L-Arginino)succinate => Fumarate. N-(L-Arginino)succinate <=> Fumarate + L-Arginine (R01086, EC 4.3.2.1). Catalysed by argininosuccinate lyase: argH (C3V41_02320).
